AAA044O16Balanced (celawson87/reverseEcology): genome-scale metabolic model of an organism or community that the file does not name
File AAA044O16Balanced.xml in the GitHub repository celawson87/reverseEcology.

The model has 562 reactions, 714 metabolites and 374 genes. Metabolites by compartment: cytoplasm 684, extracellular 30.

Subsystems (reactions, genes):
- mycolic acid synthesis|Fatty Acid Biosynthesis FASII: 52, 8
- Glycerolipid and Glycerophospholipid Metabolism in Bacteria: 26, 4
- Recycling of Peptidoglycan Amino Acids|Protein degradation: 18, 3
- Phosphate metabolism|Glycerolipid and Glycerophospholipid Metabolism in Bacteria: 16, 3
- Purine conversions|pyrimidine conversions: 12, 1
- Teichoic and lipoteichoic acids biosynthesis|Methicillin resistance in Staphylococci|Teichuronic acid biosynthesis: 10, 2
- Fatty acid degradation regulons|Unsaturated Fatty Acid Metabolism|Carbonate Biomineralization|n-Phenylalkanoic acid degradation|Biotin biosynthesis: 10, 3
- Anaerobic benzoate metabolism|Isoleucine degradation|Acetyl-CoA fermentation to Butyrate|Polyhydroxybutyrate metabolism|Fatty acid degradation regulons|Butanol Biosynthesis|Carbonate Biomineralization|n-Phenylalkanoic acid degradation|Valine degradation: 9, 3
- Isobutyryl-CoA to Propionyl-CoA Module|Isoleucine degradation|Branched chain amino acid degradation regulons: 8, 1
- Purine conversions: 8, 6
- polyprenyl synthesis|Nonmevalonate Branch of Isoprenoid Biosynthesis|Isoprenoid Biosynthesis: 7, 4
- De Novo Purine Biosynthesis: 7, 8
- Xanthosine utilization (xap region): 7, 1
- Coenzyme A Biosynthesis: 7, 5
- Histidine Biosynthesis: 6, 6
- Methylglyoxal Metabolism|Glycerolipid and Glycerophospholipid Metabolism in Bacteria|Entner-Doudoroff Pathway|Pyruvate metabolism II: acetyl-CoA, acetogenesis from pyruvate: 6, 4
- Methionine Biosynthesis: 6, 5
- Reactions with no subsystem: 6, 11
- Coenzyme A Biosynthesis|Branched-Chain Amino Acid Biosynthesis: 6, 1
- pyrimidine conversions: 6, 4
- Arginine Biosynthesis extended|Arginine Biosynthesis: 5, 5
- TCA Cycle: 5, 3
- Pterin metabolism|Methanopterin biosynthesis2|tRNA modification Archaea Henri|Folate Biosynthesis|Queuosine-Archaeosine Biosynthesis|Folate Biosynthesis (Phoenix Copy)|Zinc regulated enzymes|Pterin metabolism 3: 5, 1
- Proteorhodopsin|Polyprenyl Diphosphate Biosynthesis: 4, 1
- Common Pathway For Synthesis of Aromatic Compounds (DAHP synthase to chorismate)|Chorismate Synthesis: 4, 4
- Di-Inositol-Phosphate biosynthesis: 4, 3
- Succinate dehydrogenase: 4, 6
- Respiratory Complex I: 4, 8
- Glycerol and Glycerol-3-phosphate Uptake and Utilization: 4, 2
- Folate Biosynthesis|Folate Biosynthesis (Phoenix Copy): 4, 2
- Peptidoglycan Biosynthesis|Peptidoglycan Biosynthesis 2: 4, 3
- Auxin biosynthesis|Tryptophan synthesis: 4, 3
- De Novo Pyrimidine Synthesis|YgfZ: 4, 3
- Isobutyryl-CoA to Propionyl-CoA Module|Isoleucine degradation|Acetone Butanol Ethanol Synthesis|Acetyl-CoA fermentation to Butyrate|Valine degradation: 3, 2
- ABC transporter branched-chain amino acid (TC 3.A.1.4.1): 3, 15
- YgfZ|TCA Cycle|Succinate dehydrogenase|Serine-glyoxylate cycle: 3, 3
- Auxin biosynthesis|Aromatic amino acid degradation: 3, 1
- Threonine and Homoserine Biosynthesis|Methionine Biosynthesis: 3, 2
- Coenzyme B12 biosynthesis: 3, 1
- Proteorhodopsin|Carotenoids: 3, 1
- Glycolysis and Gluconeogenesis, including Archaeal enzymes|Formaldehyde assimilation: Ribulose monophosphate pathway|Glycolysis and Gluconeogenesis|Sucrose Metabolism: 3, 1
- Alanine biosynthesis|Leucine Biosynthesis|Isoleucine degradation|Aminotransferases:Aromatic Pathway and More, A work in progress|Pyruvate Alanine Serine Interconversions|Dehydrogenase complexes|Branched-Chain Amino Acid Biosynthesis|Leucine Degradation and HMG-CoA Metabolism|Methionine Salvage|Branched chain amino acid degradation regulons|Valine degradation: 3, 1
- Hexitol degradation|Calvin-Benson cycle|Formaldehyde assimilation: Ribulose monophosphate pathway|Glycolysis and Gluconeogenesis: 3, 1
- Histidine Degradation: 3, 3
- Peptidoglycan Biosynthesis|Photorespiration (oxidative C2 cycle)|Glutamine synthetases|Peptidoglycan Biosynthesis 2|Glutamine, Glutamate, Aspartate and Asparagine Biosynthesis|Ammonia assimilation: 3, 1
- Aminotransferases:Aromatic Pathway and More, A work in progress|Histidine Biosynthesis|Homogentisate pathway of aromatic compound degradation: 3, 1
- Peptidoglycan Biosynthesis|UDP-N-acetylmuramate from Fructose-6-phosphate Biosynthesis|Peptidoglycan Biosynthesis 2: 3, 3
- Branched-Chain Amino Acid Biosynthesis|Leucine Biosynthesis: 3, 3
- Beta-Glucoside Metabolism|Fructooligosaccharides(FOS) and Raffinose Utilization|Sugar utilization in Thermotogales|Sucrose Metabolism: 3, 1
- Methylcitrate cycle|Propionate-CoA to Succinate Module: 3, 3
- Pyridoxin (Vitamin B6) Biosynthesis: 3, 4
- Protein Acetylation and Deacetylation in Bacteria|Methylcitrate cycle|Ketoisovalerate oxidoreductase|Pyruvate metabolism II: acetyl-CoA, acetogenesis from pyruvate: 3, 1
- MLST|Purine conversions: 3, 1
- Maltose and Maltodextrin Utilization: 3, 8
- Purine Utilization|Hydantoin metabolism: 3, 2
- Sulfate assimilation|Methionine Biosynthesis: 2, 2
- Campylobacter Iron Metabolism: 2, 1
- Phosphate metabolism|NAD and NADP cofactor biosynthesis global: 2, 3
- Proline Synthesis|A Hypothetical Protein Related to Proline Metabolism|Proline, 4-hydroxyproline uptake and utilization: 2, 1
- YgfZ|De Novo Purine Biosynthesis: 2, 2
- Alginate metabolism|Mannose Metabolism|Perosamine Synthesis Vibrio: 2, 3
- Calvin-Benson cycle|Pentose phosphate pathway: 2, 1
- Purine conversions|Menaquinone Biosynthesis via Futalosine: 2, 1
- NAD and NADP cofactor biosynthesis global: 2, 1
- Glycine and Serine Utilization|Glycine cleavage system|Photorespiration (oxidative C2 cycle): 2, 2
- De Novo Pyrimidine Synthesis: 2, 2
- YgfZ|Histidine Biosynthesis|Zinc regulated enzymes: 2, 2
- Folate Biosynthesis|Folate Biosynthesis (Phoenix Copy)|pyrimidine conversions: 2, 1
- YgfZ|NAD and NADP cofactor biosynthesis global|NAD regulation: 2, 2
- Glycolysis and Gluconeogenesis, including Archaeal enzymes|Hexitol degradation|N-Acetyl-Galactosamine and Galactosamine Utilization|Glycolysis and Gluconeogenesis|D-Tagatose and Galactitol Utilization: 2, 1
- Chorismate Synthesis|Phenylalanine and Tyrosine Branches from Chorismate: 2, 1
- YgfZ|Methionine Biosynthesis|5-FCL-like protein|Acetyl-CoA pathway of CO2 fixation|One-carbon metabolism by tetrahydropterines|Serine-glyoxylate cycle: 2, 1
- Branched-Chain Amino Acid Biosynthesis: 2, 1
- Threonine and Homoserine Biosynthesis: 2, 1
- Threonine and Homoserine Biosynthesis|Phenylalanine synthesis|Proline, 4-hydroxyproline uptake and utilization|Aminotransferases:Aromatic Pathway and More, A work in progress|Glutamine, Glutamate, Aspartate and Asparagine Biosynthesis: 2, 1
- Lysine Biosynthesis DAP Pathway: 2, 2
- riboflavin to FAD|Riboflavin, FMN and FAD metabolism: 2, 1
- Folate Biosynthesis|Folate Biosynthesis (Phoenix Copy)|YgfZ: 2, 1
- Terminal cytochrome C oxidases|Terminal cytochrome C oxidases copy: 2, 5
- N-linked Glycosylation in Bacteria|Lactose and Galactose Uptake and Utilization|Lacto-N-Biose I and Galacto-N-Biose Metabolic Pathway|Rhamnose containing glycans|linker unit-arabinogalactan synthesis: 2, 2
- Murein hydrolase regulation and cell death|tRNA modification Bacteria|pyrimidine conversions: 2, 1
- Deoxyribose and Deoxynucleoside Catabolism|D-ribose utilization: 2, 1
- Glycerolipid and Glycerophospholipid Metabolism in Bacteria|Glutaredoxins|Glycerol and Glycerol-3-phosphate Uptake and Utilization: 2, 1
- Fatty Acid Biosynthesis FASII: 2, 2
- Fermentations: Lactate|Acetone Butanol Ethanol Synthesis|Glycerolipid and Glycerophospholipid Metabolism in Bacteria|Fermentations: Mixed acid: 2, 2
- De Novo Purine Biosynthesis|Purine conversions: 2, 1
- Pseudomonas quinolone signal PQS|Chorismate: Intermediate for synthesis of PAPA antibiotics, PABA, anthranilate, 3-hydroxyanthranilate and more.|Tryptophan synthesis: 2, 2
- Branched-Chain Amino Acid Biosynthesis|Acetoin, butanediol metabolism: 2, 3
- Dehydrogenase complexes|TCA Cycle: 2, 1
- Xylose utilization|Sugar utilization in Thermotogales: 2, 1
- Fructose utilization: 2, 2
- Glycine and Serine Utilization|Serine Biosynthesis|Pyridoxin (Vitamin B6) Biosynthesis|Aminotransferases:Aromatic Pathway and More, A work in progress: 2, 2
- Deoxyribose and Deoxynucleoside Catabolism|Adenosyl nucleosidases|Purine conversions|pyrimidine conversions: 2, 1
- Lysine Biosynthesis DAP Pathway|Threonine and Homoserine Biosynthesis: 2, 2
- Archaeal lipids: 2, 2
- Isoleucine degradation|Valine degradation: 2, 1
- Terminal cytochrome C oxidases|Copper homeostasis|Terminal cytochrome C oxidases copy: 2, 2
- Peptide methionine sulfoxide reductase: 2, 2
- Threonine degradation|Glycine Biosynthesis: 1, 1
- Xylose utilization|Ribitol, Xylitol, Arabitol, Mannitol and Sorbitol utilization|Sugar utilization in Thermotogales: 1, 1
- Peptidoglycan Biosynthesis|UDP-N-acetylmuramate from Fructose-6-phosphate Biosynthesis|Sialic Acid Metabolism: 1, 1
- Dehydrogenase complexes|Protein degradation: 1, 3
- Glyoxylate bypass: 1, 1
- Colanic acid biosynthesis: 1, 1
- Nonmevalonate Branch of Isoprenoid Biosynthesis|Pyridoxin (Vitamin B6) Biosynthesis|Isoprenoid Biosynthesis: 1, 1
- Dehydrogenase complexes|Glycolysis and Gluconeogenesis, including Archaeal enzymes|Glycolysis and Gluconeogenesis|Entner-Doudoroff Pathway|Serine-glyoxylate cycle: 1, 1
- Glycine and Serine Utilization|Serine Biosynthesis|Pyridoxin (Vitamin B6) Biosynthesis: 1, 1
- High affinity phosphate transporter and control of PHO regulon|P uptake (cyanobacteria)|Phosphate metabolism: 1, 5
- Quinolinic acid and its derivatives|YgfZ|Cobalt-zinc-cadmium resistance|NAD and NADP cofactor biosynthesis global|NAD regulation: 1, 1
- Peptidoglycan Biosynthesis|Type IV pilus|Peptidoglycan Biosynthesis 2: 1, 1
- Cysteine Biosynthesis: 1, 1
- Inositol catabolism|Isobutyryl-CoA to Propionyl-CoA Module|Branched chain amino acid degradation regulons|Valine degradation: 1, 1
- Glutamine, Glutamate, Aspartate and Asparagine Biosynthesis: 1, 1
- Peptidoglycan Biosynthesis|Poly-gamma-glutamate biosynthesis|Peptidoglycan Biosynthesis 2|Glutamine, Glutamate, Aspartate and Asparagine Biosynthesis: 1, 1
- Alanine biosynthesis|YgfZ|tRNA modification Bacteria|mcm5s2U biosynthesis in tRNA|Flavohaemoglobin|mnm5U34 biosynthesis bacteria|Fe-cluster assembly|tRNA modification yeast cytoplasmic|tRNA modification Archaea: 1, 1
- Histidine Biosynthesis|Tryptophan synthesis: 1, 1
- Hyperosmotic potassium uptake|Potassium homeostasis: 1, 2
- Archaeal lipids|Carotenoids|Polyprenyl Diphosphate Biosynthesis: 1, 2
- dTDP-rhamnose synthesis|Rhamnose containing glycans|linker unit-arabinogalactan synthesis: 1, 1
- UDP-N-acetylmuramate from Fructose-6-phosphate Biosynthesis|Formaldehyde assimilation: Ribulose monophosphate pathway|Sialic Acid Metabolism: 1, 1
- Methylglyoxal Metabolism|Glutathione-regulated potassium-efflux system and associated functions|Cobalt-zinc-cadmium resistance|Glutathione: Non-redox reactions: 1, 1
- Alanine biosynthesis|Pyruvate Alanine Serine Interconversions: 1, 1
- Tryptophan synthesis: 1, 1
- Teichoic and lipoteichoic acids biosynthesis: 1, 1
- Protein Acetylation and Deacetylation in Bacteria|Methylcitrate cycle|Propionate-CoA to Succinate Module: 1, 1
- Stringent Response, (p)ppGpp metabolism: 1, 1
- Methionine Biosynthesis|Carbon monoxide induced hydrogenase: 1, 1
- Calvin-Benson cycle|2-phosphoglycolate salvage|Pentose phosphate pathway: 1, 1
- Common Pathway For Synthesis of Aromatic Compounds (DAHP synthase to chorismate)|Chorismate Synthesis|Quinate degradation: 1, 1
- Biogenesis of c-type cytochromes|YgfZ|TCA Cycle|Glyoxylate bypass|Homogentisate pathway of aromatic compound degradation|Glyoxylate Synthesis|Propionate-CoA to Succinate Module|Serine-glyoxylate cycle: 1, 1
- Beta-Glucoside Metabolism: 1, 1
- Folate Biosynthesis|Folate Biosynthesis (Phoenix Copy)|Nucleoside triphosphate pyrophosphohydrolase MazG: 1, 1
- Pyruvate metabolism I: anaplerotic reactions, PEP: 1, 1
- Glutamine, Glutamate, Aspartate and Asparagine Biosynthesis|Ammonia assimilation: 1, 2
- Pyruvate metabolism I: anaplerotic reactions, PEP|Fermentations: Mixed acid|Serine-glyoxylate cycle: 1, 1
- Citrate Metabolism, Transport, and Regulation: 1, 1
- Pseudomonas quinolone signal PQS|Benzoate degradation|Aromatic amino acid degradation|NAD and NADP cofactor biosynthesis global|Tryptophan catabolism: 1, 1
- Phenylalanine and Tyrosine Branches from Chorismate: 1, 1
- De Novo Pyrimidine Synthesis|pyrimidine conversions: 1, 2
- Leucine Degradation and HMG-CoA Metabolism|Branched chain amino acid degradation regulons|HMG CoA Synthesis: 1, 1
- Dehydrogenase complexes|Lipoic acid metabolism|Leucine Degradation and HMG-CoA Metabolism|Isoleucine degradation|Branched chain amino acid degradation regulons|Valine degradation: 1, 1
- Leucine Degradation and HMG-CoA Metabolism|Branched chain amino acid degradation regulons|Polyhydroxybutyrate metabolism|Pterin metabolism 3|HMG CoA Synthesis: 1, 4
- Proline Synthesis|YgfZ|Proline, 4-hydroxyproline uptake and utilization: 1, 1
- Folate Biosynthesis|Folate Biosynthesis (Phoenix Copy)|5-FCL-like protein|One-carbon metabolism by tetrahydropterines|Serine-glyoxylate cycle: 1, 1
- Dehydrogenase complexes|TCA Cycle|Pyruvate metabolism II: acetyl-CoA, acetogenesis from pyruvate: 1, 1
- Ribosome biogenesis bacterial|tRNA modification Bacteria|rRNA modification Bacteria: 1, 4
- Common Pathway For Synthesis of Aromatic Compounds (DAHP synthase to chorismate)|Chorismate Synthesis|YgfZ: 1, 1
- UDP-N-acetylmuramate from Fructose-6-phosphate Biosynthesis|Sialic Acid Metabolism: 1, 1
- Experimental tye|Heme and Siroheme Biosynthesis: 1, 1
- Chitin and N-acetylglucosamine utilization|Formaldehyde assimilation: Ribulose monophosphate pathway|Sugar utilization in Thermotogales: 1, 1
- Dehydrogenase complexes|Methionine Degradation|Pyruvate metabolism II: acetyl-CoA, acetogenesis from pyruvate: 1, 4
- Purine Utilization|Chitin and N-acetylglucosamine utilization|(GlcNAc)2 Catabolic Operon|Sugar utilization in Thermotogales: 1, 1
- Ammonia assimilation: 1, 2
- Flavohaemoglobin|Biogenesis of cytochrome c oxidases: 1, 1
- Dehydrogenase complexes|Pyruvate metabolism II: acetyl-CoA, acetogenesis from pyruvate: 1, 1
- Glycolysis and Gluconeogenesis, including Archaeal enzymes|Calvin-Benson cycle: 1, 1
- Perosamine Synthesis Vibrio|Colanic acid biosynthesis: 1, 2
- dTDP-rhamnose synthesis|Acetoin, butanediol metabolism: 1, 1
- Staphylococcal pathogenicity islands SaPI|Purine conversions: 1, 1
- Purine Utilization: 1, 1
- Calvin-Benson cycle|Pyridoxin (Vitamin B6) Biosynthesis|Glutaredoxins|Redox-dependent regulation of nucleus processes|Glycolysis and Gluconeogenesis|Entner-Doudoroff Pathway: 1, 1
- F0F1-type ATP synthase: 1, 5
- Proline Synthesis|Proline, 4-hydroxyproline uptake and utilization: 1, 1
- De Novo Pyrimidine Synthesis|Allantoin degradation|YgfZ|Zinc regulated enzymes: 1, 1
- Deoxyribose and Deoxynucleoside Catabolism|pyrimidine conversions: 1, 1
- Inositol catabolism: 1, 1
- Folate Biosynthesis|Folate Biosynthesis (Phoenix Copy)|Methanopterin biosynthesis2|Pterin metabolism 3: 1, 1
- Allantoin degradation|Allantoin Utilization|Hydantoin metabolism: 1, 1
- Glycine and Serine Utilization|Serine Biosynthesis|Glycine cleavage system|Serine-glyoxylate cycle|Glycine Biosynthesis|Folate Biosynthesis|Flavohaemoglobin|Photorespiration (oxidative C2 cycle)|Folate Biosynthesis (Phoenix Copy)|5-FCL-like protein: 1, 1
- Polyhydroxybutyrate metabolism: 1, 1
- One-carbon metabolism by tetrahydropterines|Serine-glyoxylate cycle: 1, 1
- Fatty Acid Biosynthesis FASII|Na+ translocating decarboxylases and related biotin-dependent enzymes: 1, 1
- Protection from Reactive Oxygen Species|Photorespiration (oxidative C2 cycle)|Oxidative stress: 1, 1
- Nonmevalonate Branch of Isoprenoid Biosynthesis|Isoprenoid Biosynthesis: 1, 1
- Glyoxylate bypass|Glyoxylate Synthesis: 1, 1
- Folate Biosynthesis|Folate Biosynthesis (Phoenix Copy)|YgfZ|Methanopterin biosynthesis2|Pterin metabolism 3: 1, 1
- Dehydrogenase complexes|TCA Cycle|Serine-glyoxylate cycle: 1, 2
- Chitin and N-acetylglucosamine utilization|Sugar utilization in Thermotogales|Sialic Acid Metabolism: 1, 2
- Pentose phosphate pathway|YgfZ|De Novo Purine Biosynthesis: 1, 1
- Polyprenyl Diphosphate Biosynthesis: 1, 1
- Histidine Degradation|Hydantoin metabolism: 1, 1
- Cell envelope-associated LytR-CpsA-Psr transcriptional attenuators|Common Pathway For Synthesis of Aromatic Compounds (DAHP synthase to chorismate)|Benzoate transport and degradation cluster|Chorismate Synthesis: 1, 1
- Potassium homeostasis: 1, 1
- Cyanate hydrolysis|Zinc regulated enzymes|CO2 uptake, carboxysome|Carboxysome|Bacterial cyanide production and tolerance mechanisms: 1, 1
- De Novo Pyrimidine Synthesis|Macromolecular synthesis operon: 1, 3
- Glu-tRNA(Gln) transamidation|tRNA aminoacylation|Heme and Siroheme Biosynthesis: 1, 1
- Inorganic Sulfur Assimilation|Biogenesis of cytochrome c oxidases: 1, 1
- Chorismate Synthesis|Phenylalanine synthesis: 1, 1
- cAMP signaling in bacteria|Stringent Response, (p)ppGpp metabolism|Purine conversions: 1, 1
- Folate Biosynthesis|Folate Biosynthesis (Phoenix Copy)|Chorismate: Intermediate for synthesis of PAPA antibiotics, PABA, anthranilate, 3-hydroxyanthranilate and more.|Tryptophan synthesis: 1, 2
- Cyanophycin Metabolism|Glutamine, Glutamate, Aspartate and Asparagine Biosynthesis: 1, 1
- Transport of Nickel and Cobalt: 1, 1
- HMG CoA Synthesis: 1, 3
- Histidine Biosynthesis|Purine conversions: 1, 1
- Methionine Biosynthesis|Methionine Degradation: 1, 1
- Glycogen metabolism: 1, 1
- Calvin-Benson cycle|Pentose phosphate pathway|D-ribose utilization|Dihydroxyacetone kinases: 1, 1
- Leucine Degradation and HMG-CoA Metabolism|Branched chain amino acid degradation regulons|Serine-glyoxylate cycle|HMG CoA Synthesis: 1, 2
- Glycolysis and Gluconeogenesis, including Archaeal enzymes|Threonine and Homoserine Biosynthesis|Entner-Doudoroff Pathway: 1, 2
- Deoxyribose and Deoxynucleoside Catabolism: 1, 1
- De Novo Purine Biosynthesis|Glutathione-regulated potassium-efflux system and associated functions: 1, 1
- Folate transporters|5-FCL-like protein|One-carbon metabolism by tetrahydropterines: 1, 1
- Acetoin, butanediol metabolism: 1, 1
- Sodium Hydrogen Antiporter: 1, 1
- Glycerate metabolism|Glycolysis and Gluconeogenesis, including Archaeal enzymes|Pyruvate metabolism I: anaplerotic reactions, PEP|Glycolysis and Gluconeogenesis|Fermentations: Mixed acid|Entner-Doudoroff Pathway: 1, 1
- Glycine and Serine Utilization|Glycine cleavage system|Photorespiration (oxidative C2 cycle)|YgfZ: 1, 2
- Thioredoxin-disulfide reductase|Glycine reductase, sarcosine reductase and betaine reductase|pyrimidine conversions|Wyeosine-MimG Biosynthesis: 1, 1
- Polyamine Metabolism|Putrescine utilization pathways: 1, 5
- Xylose utilization: 1, 3
- Thiamin biosynthesis: 1, 1
- Pseudomonas quinolone signal PQS|NAD and NADP cofactor biosynthesis global|Tryptophan catabolism: 1, 1
- Folate Biosynthesis|Folate Biosynthesis (Phoenix Copy)|Folate transporters|5-FCL-like protein|One-carbon metabolism by tetrahydropterines|Serine-glyoxylate cycle: 1, 1
- NAD and NADP cofactor biosynthesis global|NAD regulation: 1, 1
- Arginine Deiminase Pathway|Arginine Biosynthesis extended|Arginine Biosynthesis|Arginine and Ornithine Degradation: 1, 1
- Fructooligosaccharides(FOS) and Raffinose Utilization|Maltose and Maltodextrin Utilization: 1, 3
- Glycolysis and Gluconeogenesis, including Archaeal enzymes|Calvin-Benson cycle|YgfZ|Glycolysis and Gluconeogenesis|Entner-Doudoroff Pathway: 1, 1
- Glycolysis and Gluconeogenesis, including Archaeal enzymes|Calvin-Benson cycle|MLST|Dihydroxyacetone kinases|Glycolysis and Gluconeogenesis: 1, 1
- Glycine and Serine Utilization|Serine Biosynthesis: 1, 1
- HPr catabolite repression system: 1, 1
- Pseudomonas quinolone signal PQS|NAD and NADP cofactor biosynthesis global: 1, 1